One subsystem of 1689.0 (lanl/friendlyNets), a genome-scale metabolic model of Bifidobacterium dentium: 3 reactions and 4 genes.
The model file names no subsystems; reactions are grouped by the subsystem or pathway that their identifiers have in BiGG, VMH, KEGG or MetaCyc, so a group may be only a fragment of its pathway.

reaction | equation | compartment | EC | gene rule | PMID
glycerol:NAD+ 2-oxidoreductase | NAD + Glycerol <-> Glycerone + NADH + H+ | cytosol | 1.1.1.6 | QTL80312.1 | -
Glycerol:NAD+ oxidoreductase | NAD + Glycerol <-> NADH + H+ + D-Glyceraldehyde | cytosol | 1.1.1.-, 1.1.1.1, 1.1.1.21 | QTL80103.1 or QTL78959.1 | -
propane-1,3-diol:NAD+ 1-oxidoreductase | 1,3-Propanediol + NAD <-> 3-Hydroxypropanal + NADH + H+ | cytosol | 1.1.1.202 | QTL80558.1 | -

Genes: QTL80312.1, QTL80103.1, QTL78959.1, QTL80558.1

Subsystem: Glycerolipid metabolism